Pyruvate metabolism in Shewanella baltica
Subsystem of Shewanella_baltica_S32_bc27_testmultiplegenomes (TheMEMOLab/SalmonMicrobialGenomeAtlas_SMGA), a genome-scale metabolic model of Shewanella baltica. It holds 10 reactions and 11 genes.
The model file names no subsystems; reactions are grouped by the subsystem or pathway that their identifiers have in BiGG, VMH, KEGG or MetaCyc, so a group may be only a fragment of its pathway.

reaction | equation | compartment | EC | gene rule | PMID
R_rxn00227: Acetyl phosphate phosphohydrolase | H2O + Acetyl phosphate → H+ + Phosphate + Acetate | cytosol | 3.6.1.7 | Shewanella_baltica_S32_bc27__testmultiplegenomes.RAST.CDS.1917 or Shewanella_baltica_S32_bc27__testmultiplegenomes.RAST.CDS.2501 | -
R_rxn00251: phosphate oxaloacetate carboxy lyase adding phosphatephosphoenolpyruvate forming | H+ + Phosphate + Oxaloacetate ⇌ H2O + CO2 + Phosphoenolpyruvate | cytosol | 4.1.1.31 | Shewanella_baltica_S32_bc27__testmultiplegenomes.RAST.CDS.4199 | -
R_rxn01274: S Lactoylglutathione hydrolase | H2O + lgt_S → H+ + Reduced glutathione + D-Lactate | cytosol | 3.1.2.6 | Shewanella_baltica_S32_bc27__testmultiplegenomes.RAST.CDS.2029 | -
R_rxn01834: S Lactoylglutathione methylglyoxal lyase isomerizing | lgt_S ⇌ Reduced glutathione + Methylglyoxal | cytosol | 4.4.1.5 | Shewanella_baltica_S32_bc27__testmultiplegenomes.RAST.CDS.2078 | -
R_rxn00500: Lactate NAD plus oxidoreductase | NAD+ + D-Lactate ⇌ H+ + Pyruvate + NADH | cytosol | 1.1.1.28 | Shewanella_baltica_S32_bc27__testmultiplegenomes.RAST.CDS.3609 | -
R_rxn00147: ATP pyruvate water phosphotransferase | ATP + H2O + Pyruvate → 3 H+ + Phosphate + AMP + Phosphoenolpyruvate | cytosol | 2.7.9.2 | Shewanella_baltica_S32_bc27__testmultiplegenomes.RAST.CDS.2588 | -
R_rxn00157: Acetyl CoA formate C acetyltransferase | Pyruvate + CoA → Acetyl-CoA + Formate | cytosol | 2.3.1.54 | Shewanella_baltica_S32_bc27__testmultiplegenomes.RAST.CDS.2790 | -
R_rxn00330: acetyl CoA glyoxylate C acetyltransferase thioester hydrolysing carboxymethyl forming | H2O + Acetyl-CoA + Glyoxylate → H+ + CoA + L-Malate | cytosol | 2.3.3.9, 4.1.3.2 | Shewanella_baltica_S32_bc27__testmultiplegenomes.RAST.CDS.3259 | -
R_rxn00159: S malate NAD plus oxidoreductase decarboxylating | NAD+ + L-Malate → CO2 + Pyruvate + NADH | cytosol | 1.1.1.38, 1.1.1.39 | Shewanella_baltica_S32_bc27__testmultiplegenomes.RAST.CDS.735 | -
R_rxn00161: S Malate NADP plus oxidoreductaseoxaloacetate decarboxylating | NADP+ + L-Malate → CO2 + Pyruvate + NADPH | cytosol | 1.1.1.40 | Shewanella_baltica_S32_bc27__testmultiplegenomes.RAST.CDS.3944 | -